AAA028A23 (joshamilton/Hamilton_acI_2017): Glycolysis / Gluconeogenesis
Organism: an organism or community that the file does not name
13 reactions and 17 genes.
The model file names no subsystems; reactions are grouped by the subsystem or pathway that their identifiers have in BiGG, VMH, KEGG or MetaCyc, so a group may be only a fragment of its pathway.

1. 2-Phospho-D-glycerate hydro-lyase, EC 4.2.1.11
   2-Phospho-D-glycerate <-> Phosphoenolpyruvate  (cytosol)
   Genes: AAA028A23_CDS_1171 or AAA028A23_CDS_1103

2. ATP:pyruvate O2-phosphotransferase, EC 2.7.1.40
   Pyruvate <-> Phosphoenolpyruvate  (cytosol)
   Genes: AAA028A23_CDS_1381

3. (S)-Lactate:NAD+ oxidoreductase, EC 1.1.1.27
   L-Lactate <-> Pyruvate  (cytosol)
   Genes: AAA028A23_CDS_1284 or AAA028A23_CDS_1295

4. pyruvate:thiamin diphosphate acetaldehydetransferase, EC 1.2.4.1, 2.2.1.6, 4.1.1.1
   Pyruvate + TPP -> 2-Hydroxyethyl-ThPP  (cytosol)
   Genes: (AAA028A23_CDS_1566 and AAA028A23_CDS_1565) or AAA028A23_CDS_960

5. 2-(alpha-Hydroxyethyl)thiamine diphosphate:lipoamide, EC 1.2.4.1
   Lipoamide + 2-Hydroxyethyl-ThPP <-> TPP + S-Acetyldihydrolipoamide  (cytosol)
   Genes: AAA028A23_CDS_960

6. D-Glyceraldehyde-3-phosphate:NAD+ oxidoreductase(phosphorylating), EC 1.2.1.12, 1.2.1.59
   Glyceraldehyde3-phosphate <-> 1,3-Bisphospho-D-glycerate  (cytosol)
   Genes: AAA028A23_CDS_1393

7. ATP:3-phospho-D-glycerate 1-phosphotransferase, EC 2.7.2.3
   3-Phosphoglycerate <-> 1,3-Bisphospho-D-glycerate  (cytosol)
   Genes: AAA028A23_CDS_1394

8. Ethanol:NAD+ oxidoreductase, EC 1.1.1.1, 1.1.1.71
   Ethanol <-> Acetaldehyde  (cytosol)
   Genes: AAA028A23_CDS_888

9. Acetaldehyde:NAD+ oxidoreductase, EC 1.2.1.3, 1.2.1.5
   Acetaldehyde -> Acetate  (cytosol)
   Genes: AAA028A23_CDS_1012 or AAA028A23_CDS_1011 or AAA028A23_CDS_1165

10. 2-Phospho-D-glycerate 2,3-phosphomutase, EC 5.4.2.1, 5.4.2.11, 5.4.2.12
   2-Phospho-D-glycerate <-> 3-Phosphoglycerate  (cytosol)
   Genes: AAA028A23_CDS_1332

11. alpha-D-Glucose 6-phosphate ketol-isomerase, EC 5.1.3.15, 5.3.1.9
   D-glucose-6-phosphate <-> beta-D-Glucose 6-phosphate  (cytosol)
   Genes: AAA028A23_CDS_1398

12. beta-D-Glucose 6-phosphate ketol-isomerase, EC 5.3.1.9
   beta-D-Glucose 6-phosphate <-> D-fructose-6-phosphate  (cytosol)
   Genes: AAA028A23_CDS_1398

13. D-Glyceraldehyde-3-phosphate ketol-isomerase, EC 5.3.1.1
   Glyceraldehyde3-phosphate <-> Glycerone-phosphate  (cytosol)
   Genes: AAA028A23_CDS_1395